One subsystem of blankName (saracardoso/Metabolic_Models), a genome-scale metabolic model of Homo sapiens: 8 reactions and 9 genes.

reaction | equation | compartment | EC | gene rule | PMID
Phosphatidylinositol-3,4-Bisphosphate 4-Phosphatase | H2O + phosphatidylinositol-4,5-bisphosphate <=> 1-phosphatidyl-1D-myo-inositol-5-phosphate + Pi | nucleus | 3.1.3.66 | - | 11756679, 7556092, 7567999, 9295334, 9356448
Phosphatidylinositol-3,4,5-Trisphosphate 3-Phosphatase | 1-phosphatidyl-1D-myo-inositol-5-phosphate + H2O => PI pool + Pi | nucleus | 3.1.3.67 | - | 7556092, 9367831 Closed in the default model.
Phospholipase D | H2O + PI pool => H+ + inositol + phosphatidate-LD-PI pool | cytosol | 3.1.4.4 | PLD2 | 3135804
Phospholipase D | H2O + PI pool => H+ + inositol + phosphatidate-LD-PI pool | endoplasmic reticulum | 3.1.4.4 | PLD1 | 3135804 Closed in the default model.
Phosphatidylinositol-3,4-Bisphosphate 4-Phosphatase | H2O + phosphatidylinositol-4,5-bisphosphate <=> Pi + 1-phosphatidyl-1D-myo-inositol-5-phosphate | mitochondria | 3.1.3.66 | OXSM | 11756679, 7556092, 7567999, 9295334, 9356448
1-Phosphatidylinositol 4-Kinase | ATP + 1-phosphatidyl-1D-myo-inositol-5-phosphate => ADP + H+ + phosphatidylinositol-4,5-bisphosphate | mitochondria | 2.7.1.67 | PI4KB or PI4KA | 10358929, 11493657, 7961848, 9211928
1-Phosphatidylinositol-4-Phosphate 5-Kinase | ATP + phosphatidylinositol-3,5-bisphosphate => ADP + H+ + phosphatidylinositol-3,4,5-trisphosphate | endoplasmic reticulum | 2.7.1.68 | PIP4K2A or PIP4K2C or PIP4K2B | 10231032, 10358929, 11493657, 9211928 Closed in the default model.
Phosphatidylinositol-3,4,5-Trisphosphate 3-Phosphatase | H2O + phosphatidylinositol-3,4,5-trisphosphate => phosphatidylinositol-3,5-bisphosphate + Pi | endoplasmic reticulum | 3.1.3.67 | TPTE2 | 7556092 Closed in the default model.

Genes: OXSM, PIP4K2A, PIP4K2C, PIP4K2B, PI4KB, PI4KA, TPTE2, PLD2, PLD1

Subsystem: Phosphatidylinositol phosphate metabolism